638_or_mb1_mdr_rdr_dp_mb2_lib_bz_fix (JorgeAEP/JorgeEspejel_MasterThesis): Aromatic Compound degradation
Organism: an organism or community that the file does not name
4 reactions and 3 genes.
The model file names no subsystems; reactions are grouped by the subsystem or pathway that their identifiers have in BiGG, VMH, KEGG or MetaCyc, so a group may be only a fragment of its pathway.

1. Benzaldehyde dehydrogenase, EC 1.2.1.28, 1.2.1.29
   Benzaldehyde + H2O + NAD+ <-> Benzoate + 2 H+ + NADH  (cytosol)
   Genes: PIEJJB_03508

2. Benzylsuccinate synthase, EC 4.1.99.11
   Fumarate + Toluene <-> Benzylsuccinate  (cytosol)
   Genes: PIEJJB_02861

3. 2-[hydroxy(phenyl)methyl]-succinyl-CoA dehydrogenase
   (Hydroxymethylphenyl)succinyl-CoA + NAD+ <-> H+ + NADH + O-Succinylbenzoyl-CoA  (cytosol)
   Genes: PIEJJB_02104

4. 4-hydroxybenzaldehyde dehydrogenase, EC 1.2.1.28, 1.2.1.64
   4-Hydroxybenzaldehyde + H2O + NAD+ <-> 4-Hydroxybenzoate + 2 H+ + NADH  (cytosol)
   Genes: PIEJJB_03508